Pathway: Fatty acid metabolism - Methylomicrobium lacus
KEGG pathway mlau01212
Organism: Methylomicrobium lacus (Prokaryotes > Bacteria > other Gammaproteobacteria > Methylomicrobium)
Projected from a reference pathway through KEGG orthologs, so not all of it need apply to this organism.
Only part of this genome's gene assignments is listed here.
Class: Pathway map

Fatty acid biosynthesis, elongation (module M00083, complete in this genome):
1) Acetyl-[acyl-carrier protein] + Malonyl-[acyl-carrier protein] => Acetoacetyl-[acp]. Acetyl-[acyl-carrier protein] + Malonyl-[acyl-carrier protein] <=> Acetoacetyl-[acp] + CO2 + Acyl-carrier protein (R04355, EC 2.3.1.179). Catalysed by 3-oxoacyl-[acyl-carrier-protein] synthase II: fabF (ACEPPP_04965), ACEPPP_05155.
2) Acetoacetyl-[acp] => (3R)-3-Hydroxybutanoyl-[acyl-carrier protein]. Reaction R04533.
3) (3R)-3-Hydroxybutanoyl-[acyl-carrier protein] => But-2-enoyl-[acyl-carrier protein]. (3R)-3-Hydroxybutanoyl-[acyl-carrier protein] <=> But-2-enoyl-[acyl-carrier protein] + H2O (R04428, EC 4.2.1.59). Catalysed by 3-hydroxyacyl-[acyl-carrier protein] dehydratase / trans-2-decenoyl-[acyl-carrier protein] isomerase: fabA (ACEPPP_18375); 3-hydroxyacyl-[acyl-carrier-protein] dehydratase: fabZ (ACEPPP_10815).
4) But-2-enoyl-[acyl-carrier protein] => Butyryl-[acp]. Reaction R04429 or R04430.
5) Butyryl-[acp] + Malonyl-[acyl-carrier protein] => 3-Oxohexanoyl-[acp]. Butyryl-[acp] + Malonyl-[acyl-carrier protein] <=> 3-Oxohexanoyl-[acp] + CO2 + Acyl-carrier protein (R04952, EC 2.3.1.179). Catalysed by 3-oxoacyl-[acyl-carrier-protein] synthase II: fabF, ACEPPP_05155.
6) 3-Oxohexanoyl-[acp] => (3R)-3-Hydroxyhexanoyl-[acyl-carrier protein]. Reaction R04953.
7) (3R)-3-Hydroxyhexanoyl-[acyl-carrier protein] => trans-Hex-2-enoyl-[acp]. (3R)-3-Hydroxyhexanoyl-[acyl-carrier protein] <=> trans-Hex-2-enoyl-[acp] + H2O (R04954, EC 4.2.1.59). Catalysed by 3-hydroxyacyl-[acyl-carrier protein] dehydratase / trans-2-decenoyl-[acyl-carrier protein] isomerase: fabA; 3-hydroxyacyl-[acyl-carrier-protein] dehydratase: fabZ.
8) trans-Hex-2-enoyl-[acp] => Hexanoyl-[acp]. Reaction R04955 or R04956.
9) Hexanoyl-[acp] + Malonyl-[acyl-carrier protein] => 3-Oxooctanoyl-[acp]. Hexanoyl-[acp] + Malonyl-[acyl-carrier protein] <=> 3-Oxooctanoyl-[acp] + CO2 + Acyl-carrier protein (R04957, EC 2.3.1.179). Catalysed by 3-oxoacyl-[acyl-carrier-protein] synthase II: fabF, ACEPPP_05155.
10) 3-Oxooctanoyl-[acp] => (3R)-3-Hydroxyoctanoyl-[acyl-carrier protein]. Reaction R04536.
11) (3R)-3-Hydroxyoctanoyl-[acyl-carrier protein] => trans-Oct-2-enoyl-[acp]. (3R)-3-Hydroxyoctanoyl-[acyl-carrier protein] <=> trans-Oct-2-enoyl-[acp] + H2O (R04537, EC 4.2.1.59). Catalysed by 3-hydroxyacyl-[acyl-carrier protein] dehydratase / trans-2-decenoyl-[acyl-carrier protein] isomerase: fabA; 3-hydroxyacyl-[acyl-carrier-protein] dehydratase: fabZ.
12) trans-Oct-2-enoyl-[acp] => Octanoyl-[acp]. Reaction R04958 or R04959.
13) Octanoyl-[acp] + Malonyl-[acyl-carrier protein] => 3-Oxodecanoyl-[acp]. Octanoyl-[acp] + Malonyl-[acyl-carrier protein] <=> 3-Oxodecanoyl-[acp] + CO2 + Acyl-carrier protein (R04960, EC 2.3.1.179). Catalysed by 3-oxoacyl-[acyl-carrier-protein] synthase II: fabF, ACEPPP_05155.
14) 3-Oxodecanoyl-[acp] => (3R)-3-Hydroxydecanoyl-[acyl-carrier protein]. Reaction R04534.
15) (3R)-3-Hydroxydecanoyl-[acyl-carrier protein] => trans-Dec-2-enoyl-[acp]. (3R)-3-Hydroxydecanoyl-[acyl-carrier protein] <=> trans-Dec-2-enoyl-[acp] + H2O (R04535, EC 4.2.1.59). Catalysed by 3-hydroxyacyl-[acyl-carrier protein] dehydratase / trans-2-decenoyl-[acyl-carrier protein] isomerase: fabA; 3-hydroxyacyl-[acyl-carrier-protein] dehydratase: fabZ.
16) trans-Dec-2-enoyl-[acp] => Decanoyl-[acp]. Reaction R04961 or R04962.
17) Decanoyl-[acp] + Malonyl-[acyl-carrier protein] => 3-Oxododecanoyl-[acp]. Decanoyl-[acp] + Malonyl-[acyl-carrier protein] <=> 3-Oxododecanoyl-[acp] + CO2 + Acyl-carrier protein (R04963, EC 2.3.1.179). Catalysed by 3-oxoacyl-[acyl-carrier-protein] synthase II: fabF, ACEPPP_05155.
18) 3-Oxododecanoyl-[acp] => (3R)-3-Hydroxydodecanoyl-[acyl-carrier protein]. Reaction R04964.
19) (3R)-3-Hydroxydodecanoyl-[acyl-carrier protein] => trans-Dodec-2-enoyl-[acp]. (3R)-3-Hydroxydodecanoyl-[acyl-carrier protein] <=> trans-Dodec-2-enoyl-[acp] + H2O (R04965, EC 4.2.1.59). Catalysed by 3-hydroxyacyl-[acyl-carrier protein] dehydratase / trans-2-decenoyl-[acyl-carrier protein] isomerase: fabA; 3-hydroxyacyl-[acyl-carrier-protein] dehydratase: fabZ.
20) trans-Dodec-2-enoyl-[acp] => Dodecanoyl-[acyl-carrier protein]. Reaction R04724 or R04725.
21) Dodecanoyl-[acyl-carrier protein] + Malonyl-[acyl-carrier protein] => 3-Oxotetradecanoyl-[acp]. Dodecanoyl-[acyl-carrier protein] + Malonyl-[acyl-carrier protein] <=> 3-Oxotetradecanoyl-[acp] + CO2 + Acyl-carrier protein (R04726, EC 2.3.1.179). Catalysed by 3-oxoacyl-[acyl-carrier-protein] synthase II: fabF, ACEPPP_05155.
22) 3-Oxotetradecanoyl-[acp] => (3R)-3-Hydroxytetradecanoyl-[acyl-carrier protein]. Reaction R04566.
23) (3R)-3-Hydroxytetradecanoyl-[acyl-carrier protein] => trans-Tetradec-2-enoyl-[acp]. (3R)-3-Hydroxytetradecanoyl-[acyl-carrier protein] <=> trans-Tetradec-2-enoyl-[acp] + H2O (R04568, EC 4.2.1.59). Catalysed by 3-hydroxyacyl-[acyl-carrier protein] dehydratase / trans-2-decenoyl-[acyl-carrier protein] isomerase: fabA; 3-hydroxyacyl-[acyl-carrier-protein] dehydratase: fabZ.
24) trans-Tetradec-2-enoyl-[acp] => Tetradecanoyl-[acp]. Reaction R04966 or R04967.
25) Tetradecanoyl-[acp] + Malonyl-[acyl-carrier protein] => 3-Oxohexadecanoyl-[acp]. Tetradecanoyl-[acp] + Malonyl-[acyl-carrier protein] <=> 3-Oxohexadecanoyl-[acp] + CO2 + Acyl-carrier protein (R04968, EC 2.3.1.179). Catalysed by 3-oxoacyl-[acyl-carrier-protein] synthase II: fabF, ACEPPP_05155.
26) 3-Oxohexadecanoyl-[acp] => (3R)-3-Hydroxypalmitoyl-[acyl-carrier protein]. Reaction R04543.
27) (3R)-3-Hydroxypalmitoyl-[acyl-carrier protein] => trans-Hexadec-2-enoyl-[acp]. (3R)-3-Hydroxypalmitoyl-[acyl-carrier protein] <=> trans-Hexadec-2-enoyl-[acp] + H2O (R04544, EC 4.2.1.59). Catalysed by 3-hydroxyacyl-[acyl-carrier protein] dehydratase / trans-2-decenoyl-[acyl-carrier protein] isomerase: fabA; 3-hydroxyacyl-[acyl-carrier-protein] dehydratase: fabZ.
28) trans-Hexadec-2-enoyl-[acp] => Hexadecanoyl-[acp]. Reaction R04969 or R04970.

Further reactions:
Acetyl-CoA => Malonyl-CoA. ATP + Acetyl-CoA + HCO3- <=> ADP + Orthophosphate + Malonyl-CoA (R00742, EC 6.4.1.2). Catalysed by acetyl-CoA carboxylase, biotin carboxylase subunit: accC (ACEPPP_10485); acetyl-CoA carboxylase carboxyl transferase subunit beta: accD (ACEPPP_06295); acetyl-CoA carboxylase biotin carboxyl carrier protein: accB (ACEPPP_10490).
Malonyl-CoA => Malonyl-[acyl-carrier protein]. Malonyl-CoA + Acyl-carrier protein <=> CoA + Malonyl-[acyl-carrier protein] (R01626, EC 2.3.1.39). Catalysed by [acyl-carrier-protein] S-malonyltransferase: fabD (ACEPPP_04950).
Hexadecanoyl-[acp] => 3-Oxostearoyl-[acp]. Hexadecanoyl-[acp] + Malonyl-[acyl-carrier protein] <=> 3-Oxostearoyl-[acp] + Acyl-carrier protein + CO2 (R07762, EC 2.3.1.179). Catalysed by 3-oxoacyl-[acyl-carrier-protein] synthase II: fabF, ACEPPP_05155.
(3R)-3-Hydroxyoctadecanoyl-[acyl-carrier protein] => (2E)-Octadecenoyl-[acp]. (3R)-3-Hydroxyoctadecanoyl-[acyl-carrier protein] <=> (2E)-Octadecenoyl-[acp] + H2O (R07764, EC 2.3.1.-, 4.2.1.-). Catalysed by 3-hydroxyacyl-[acyl-carrier-protein] dehydratase: fabZ.

Modules complete in this genome:
Fatty acid biosynthesis, elongation (M00083)
